Cardiolipin Biosynthesis CL(i-13:0/18:2(9Z,11Z)/19:0/25:0) (SMP0324038)

Organism: Mus musculus
Category: Metabolite Pathway / Metabolic

Summary:
Cardiolipin (CL) is an important component of the inner mitochondrial membrane where it constitutes about 20% of the total lipid composition. It is essential for the optimal function of numerous enzymes that are involved in mitochondrial energy metabolism (Wikipedia). Cardiolipin biosynthesis occurs mainly in the mitochondria, but there also exists an alternative synthesis route for CDP-diacylglycerol that takes place in the endoplasmic reticulum. This second route may supplement this pathway. All membrane-localized enzymes are coloured dark green in the image. First, dihydroxyacetone phosphate (or glycerone phosphate) from glycolysis is used by the cytosolic enzyme glycerol-3-phosphate dehydrogenase [NAD(+)] to synthesize sn-glycerol 3-phosphate. Second, the mitochondrial outer membrane enzyme glycerol-3-phosphate acyltransferase esterifies an acyl-group to the sn-1 position of sn-glycerol 3-phosphate to form 1-acyl-sn-glycerol 3-phosphate (lysophosphatidic acid or LPA). Third, the enzyme 1-acyl-sn-glycerol-3-phosphate acyltransferase converts LPA into phosphatidic acid (PA or 1,2-diacyl-sn-glycerol 3-phosphate) by esterifying an acyl-group to the sn-2 position of the glycerol backbone. PA is then transferred to the inner mitochondrial membrane to continue cardiolipin synthesis. Fourth, magnesium-dependent phosphatidate cytidylyltransferase catalyzes the conversion of PA into CDP-diacylglycerol. Fifth, CDP-diacylglycerol--glycerol-3-phosphate 3-phosphatidyltransferase synthesizes phosphatidylglycerophosphate (PGP). Sixth, phosphatidylglycerophosphatase and protein-tyrosine phosphatase dephosphorylates PGP to form phosphatidylglycerol (PG). Last, cardiolipin synthase catalyzes the synthesis of cardiolipin by transferring a phosphatidyl group from a second CDP-diacylglycerol to PG. It requires a divalent metal cation cofactor.

Reactions among these elements:
1. Dihydroxyacetone phosphate + NADH => Glycerol 3-phosphate + NAD; enzyme: Glycerol-3-phosphate dehydrogenase [NAD(+)], cytoplasmic (Gpd1)
2. Isotridecanoyl-CoA + Glycerol 3-phosphate => Coenzyme A + LysoPA(i-13:0/0:0); enzyme: Glycerol-3-phosphate acyltransferase
3. LysoPA(i-13:0/0:0) + (9Z,11Z)-Octadecadienoyl-CoA => PA(i-13:0/18:2(9Z,11Z)) + Coenzyme A; enzyme: 1-Acyl-sn-glycerol-3-phosphate acyltransferase epsilon
4. Cytidine triphosphate + PA(i-13:0/18:2(9Z,11Z)) => Pyrophosphate + CDP-DG(i-13:0/18:2(9Z,11Z)); enzyme: Phosphatidate cytidylyltransferase 2
5. CDP-DG(i-13:0/18:2(9Z,11Z)) + Glycerol 3-phosphate => PGP(i-13:0/18:2(9Z,11Z)) + Cytidine monophosphate; enzyme: CDP-diacylglycerol--glycerol-3-phosphate 3-phosphatidyltransferase, mitochondrial

Proteins:
Glycerol-3-phosphate dehydrogenase [NAD(+)], cytoplasmic (Gpd1, P13707); Glycerol-3-phosphate dehydrogenase [NAD(+)], cytoplasmic (Gpd1, Q5DTS5); 1-Acyl-sn-glycerol-3-phosphate acyltransferase epsilon (Agpat5, Q9D1E8); 1-acyl-sn-glycerol-3-phosphate acyltransferase epsilon (Agpat5, Q8CGN6); Phosphatidate cytidylyltransferase 2 (Cds2, Q99L43); Phosphatidate cytidylyltransferase 2 (Cds2, Q6NSU1); CDP-diacylglycerol--glycerol-3-phosphate 3-phosphatidyltransferase, mitochondrial (Pgs1, Q8BHF7); CDP-diacylglycerol--glycerol-3-phosphate 3-phosphatidyltransferase, mitochondrial (Pgs1, Q8R4R7); Phosphatidylglycerophosphatase and protein-tyrosine phosphatase 1 (Ptpmt1, Q66GT5); Phosphatidylglycerophosphatase and protein-tyrosine phosphatase 1 (Ptpmt1, Q9D622); Glycerol-3-phosphate acyltransferase; Cardiolipin synthase

Genes in the diagram:
Gpam, Crls1

Metabolites:
(9Z,11Z)-Octadecadienoyl-CoA; CDP-DG(i-13:0/18:2(9Z,11Z)); Coenzyme A; Cytidine monophosphate; Cytidine triphosphate; Dihydroxyacetone phosphate; Glycerol 3-phosphate; Hydrogen Ion; Isotridecanoyl-CoA; LysoPA(i-13:0/0:0); NAD; NADH; PA(i-13:0/18:2(9Z,11Z)); PG(16:0/16:0); PGP(i-13:0/18:2(9Z,11Z)); Phosphate; Pyrophosphate; Water

References:
PMID 3027100, PMID 3755721, PMID 3015943, PMID 1721057, PMID 16682971, PMID 16141072